cinnamate and 3-hydroxycinnamate degradation to 2-hydroxypentadienoate in an organism or community that the file does not name
Subsystem of Generated from BioCyc Pathway/Genome Database (bioasp/shogen), a genome-scale metabolic model of an organism or community that the file does not name. It holds 5 reactions.
The model file names no subsystems; reactions are grouped by the subsystem or pathway that their identifiers have in BiGG, VMH, KEGG or MetaCyc, so a group may be only a fragment of its pathway.

reaction | equation | compartment | EC | gene rule | PMID
RXN-12072: trans-Cinnamate,NADH:oxygen oxidoreductase (2,3-hydroxylating) | trans-cinnamate: C9H7O2 + NADH: C21H27N7O14P2 + oxygen: O2 + H+: H → (2E)-3-(5,6-dihydroxycyclohexa-1,3-dien-1-yl)prop-2-enoate: C9H9O4 + NAD+: C21H26N7O14P2 | CCO-CYTOSOL | - | - | -
RXN-12071: 2,3-dihydroxycinnamate dehydrogenase | (2E)-3-(5,6-dihydroxycyclohexa-1,3-dien-1-yl)prop-2-enoate: C9H9O4 + NAD+: C21H26N7O14P2 → 2,3-dihydroxy-trans-cinnamate: C9H7O4 + NADH: C21H27N7O14P2 + H+: H | CCO-CYTOSOL | - | - | -
RXN-12073: 2,3-dihydroxycinnamate 1,2-dioxygenase | 2,3-dihydroxy-trans-cinnamate: C9H7O4 + oxygen: O2 → (2Z,4E,7E)-2-hydroxy-6-oxonona-2,4,7-triene-1,9-dioate: C9H6O6 + H+: H | CCO-CYTOSOL | - | - | -
RXN-12070: 2-hydroxy-6-ketononotrienedioate hydrolase | (2Z,4E,7E)-2-hydroxy-6-oxonona-2,4,7-triene-1,9-dioate: C9H6O6 + H2O: H2O → (2Z)-2-hydroxypenta-2,4-dienoate: C5H5O3 + fumarate: C4H2O4 + H+: H | CCO-CYTOSOL | - | - | -
RXN-10040: 3-hydroxycinnamate hydroxylase | 3-hydroxy-trans-cinnamate: C9H7O3 + oxygen: O2 + NADH: C21H27N7O14P2 + H+: H → 2,3-dihydroxy-trans-cinnamate: C9H7O4 + H2O: H2O + NAD+: C21H26N7O14P2 | CCO-CYTOSOL | - | - | -